Lipoic acid metabolism in Variovorax paradoxus (strain S110)
Subsystem of Path2Models BMID000000140234, a genome-scale metabolic model of Variovorax paradoxus (strain S110). It holds 4 reactions and 2 genes.
The model assigns no subsystems; reactions are grouped by the KEGG pathway of their KEGG reaction, so a group may be only a fragment of its pathway. Arrows are two-way because the pipeline did not curate directions.

1. protein N6-(octanoyl)lysine:sulfur sulfurtransferase (MNXR60506_i), EC 2.8.1.8
   2 5'-deoxyadenosine + 2 L-methionine zwitterion + a [lipoyl-carrier protein] N6-lipoyl-L-lysine <=> 2 S-adenosyl-L-methionine + Protein N6-(octanoyl)lysine + 2 a sulfur acceptor  (intracellular)
   Genes: Vapar_4881
   KEGG R07767

2. octanoyl-[acp]:protein N6-octanoyltransferase (MNXR48828_i), EC 2.3.1.181
   apoprotein + octanoyl-[acyl-carrier protein] <=> Protein N6-(octanoyl)lysine + holo-[acyl-carrier protein]  (intracellular)
   Genes: Vapar_4880
   KEGG R07766

3. lipoyl-[acp]:protein N6-lipoyltransferase (MNXR60508_i), EC 2.3.1.181
   holo-[acyl-carrier protein] + a [lipoyl-carrier protein] N6-lipoyl-L-lysine <=> Lipoyl-[acp] + apoprotein  (intracellular)
   Genes: Vapar_4880
   KEGG R07769

4. octanoyl-[acp]:sulfur sulfurtransferase (MNXR60507_i), EC 2.8.1.8
   2 5'-deoxyadenosine + 2 L-methionine zwitterion + Lipoyl-[acp] <=> 2 S-adenosyl-L-methionine + 2 a sulfur acceptor + octanoyl-[acyl-carrier protein]  (intracellular)
   Genes: Vapar_4881
   KEGG R07768